Murein Recycling in an organism or community that the file does not name
Subsystem of SRR9275340.asm1 (Gibbons-Lab/2021_microbiome_course_data), a genome-scale metabolic model of an organism or community that the file does not name. It holds 26 reactions and 10 genes.
The model file names no subsystems; reactions are grouped by the subsystem or pathway that their identifiers have in BiGG, VMH, KEGG or MetaCyc, so a group may be only a fragment of its pathway.

reaction | equation | compartment | EC | gene rule | PMID
ALAALAD: D-alanine-D-alanine dipeptidase | D-Alanyl-D-alanine + H2O → 2 D-Alanine | cytosol | 3.4.13.22 | k141_141_187 | -
LALGP: L-alanyl-gamma-L-glutamate peptidase | L-alanine-L-glutamate + H2O → L-Alanine + L-Glutamate | cytosol | 3.4.13.18 | - | -
MDDEP2pp: Murein D,D-endopeptidase (murein3px4p) (periplasm) | H2O + Two disacharide linked murein units, tripeptide crosslinked tetrapeptide (A2pm->D-ala) (middle of chain) → Two linked disacharide tetrapeptide and tripeptide murein units (uncrosslinked, middle of chain) | periplasm | - | - | -
MLTGY2pp: Murein lytic transglycosylase (murein4p3p) (periplasm) | Two linked disacharide tetrapeptide and tripeptide murein units (uncrosslinked, middle of chain) → N-Acetyl-D-glucosamine(anhydrous)N-Acetylmuramyl-tripeptide + N-Acetyl-D-glucosamine(anhydrous)N-Acetylmuramyl-tetrapeptide | periplasm | - | k141_49_114 | -
AGM3PApp: N-Acetyl-D-glucosamine(anhydrous)N-Acetylmuramyl-tripeptide amidase (periplasm) | N-Acetyl-D-glucosamine(anhydrous)N-Acetylmuramyl-tripeptide + H2O → L-alanine-D-glutamate-meso-2,6-diaminoheptanedioate + N-Acetyl-D-glucosamine(anhydrous)N-Acetylmuramic acid | periplasm | - | - | -
3PEPTabcpp: Tripeptide (LalaDgluMdap) transport via ABC system (periplasm) | L-alanine-D-glutamate-meso-2,6-diaminoheptanedioate [periplasm] + ATP [cytosol] + H2O [cytosol] → L-alanine-D-glutamate-meso-2,6-diaminoheptanedioate [cytosol] + ADP [cytosol] + H+ [cytosol] + Phosphate [cytosol] | several | - | k141_161_99 or (k141_141_486 and k141_141_488 and k141_141_489) or (k141_141_486 and k141_141_488 and k141_161_99) or (k141_141_488 and k141_161_130 and k141_161_132) or (k141_141_488 and k141_161_130 and k141_161_99) | -
UM3PL: UDP-N-acetylmuramate:L-alanyl-gamma-D-glutamyl-meso-diaminopimelate ligase | L-alanine-D-glutamate-meso-2,6-diaminoheptanedioate + ATP + UDP-N-acetylmuramate → ADP + H+ + Phosphate + UDP-N-acetylmuramoyl-L-alanyl-D-gamma-glutamyl-meso-2,6-diaminopimelate | cytosol | - | k141_161_91 | -
AGM3Pt2pp: GlcNAc-anhMurNAc tripeptide transport in via proton symport (periplasm) | N-Acetyl-D-glucosamine(anhydrous)N-Acetylmuramyl-tripeptide [periplasm] + H+ [periplasm] → N-Acetyl-D-glucosamine(anhydrous)N-Acetylmuramyl-tripeptide [cytosol] + H+ [cytosol] | several | - | - | -
AGM3PA: N-Acetyl-D-glucosamine(anhydrous)N-Acetylmuramyl-tripeptide amidase | N-Acetyl-D-glucosamine(anhydrous)N-Acetylmuramyl-tripeptide + H2O → L-alanine-D-glutamate-meso-2,6-diaminoheptanedioate + N-Acetyl-D-glucosamine(anhydrous)N-Acetylmuramic acid | cytosol | - | - | -
AGMH: N-Acetyl-D-glucosamine(anhydrous)N-Acetylmuramyl beta -1,4-N-acetylglucosaminidase | N-Acetyl-D-glucosamine(anhydrous)N-Acetylmuramic acid + H2O → N-Acetyl-D-glucosamine + 1,6-anhydrous-N-Acetylmuramate | cytosol | - | k141_104_35 | -
ACGAMK: N-acetylglucosamine kinase | N-Acetyl-D-glucosamine + ATP → N-Acetyl-D-glucosamine 6-phosphate + ADP + H+ | cytosol | 2.7.1.59 | - | -
ANHMK: 1,6-anhydrous-N-Acetylmuramate kinase | 1,6-anhydrous-N-Acetylmuramate + ATP + H2O → N-acetylmuramate 6-phosphate + ADP + H+ | cytosol | - | - | -
AGM3PH: N-Acetyl-D-glucosamine(anhydrous)N-Acetylmuramyl-tripeptide beta -1,4-N-acetylglucosaminidase | N-Acetyl-D-glucosamine(anhydrous)N-Acetylmuramyl-tripeptide + H2O → N-Acetyl-D-glucosamine + 1,6-anhydrous-N-Acetylmuramyl-tripeptide | cytosol | - | k141_104_35 | -
AM3PA: Anhydrous-N-Acetylmuramyl-tripeptide amidase | 1,6-anhydrous-N-Acetylmuramyl-tripeptide + H2O → L-alanine-D-glutamate-meso-2,6-diaminoheptanedioate + 1,6-anhydrous-N-Acetylmuramate | cytosol | - | - | -
AGM4PApp: N-Acetyl-D-glucosamine(anhydrous)N-Acetylmuramyl-tetrapeptide amidase (periplasm) | N-Acetyl-D-glucosamine(anhydrous)N-Acetylmuramyl-tetrapeptide + H2O → L-alanine-D-glutamate-meso-2,6-diaminoheptanedioate-D-alanine + N-Acetyl-D-glucosamine(anhydrous)N-Acetylmuramic acid | periplasm | - | - | -
4PEPTabcpp: Tetrapeptide (LalaDgluMdapDala) transport via ABC system (periplasm) | L-alanine-D-glutamate-meso-2,6-diaminoheptanedioate-D-alanine [periplasm] + ATP [cytosol] + H2O [cytosol] → L-alanine-D-glutamate-meso-2,6-diaminoheptanedioate-D-alanine [cytosol] + ADP [cytosol] + H+ [cytosol] + Phosphate [cytosol] | several | - | k141_161_99 or (k141_141_486 and k141_141_488 and k141_141_489) or (k141_141_486 and k141_141_488 and k141_161_99) or (k141_141_488 and k141_161_130 and k141_161_132) or (k141_141_488 and k141_161_130 and k141_161_99) | -
UM4PL: UDP-N-acetylmuramate:L-alanyl-gamma-D-glutamyl-meso-diaminopimelate-D-alanine ligase | L-alanine-D-glutamate-meso-2,6-diaminoheptanedioate-D-alanine + ATP + UDP-N-acetylmuramate → ADP + H+ + Phosphate + UDP-N-acetylmuramoyl-L-alanyl-D-gamma-glutamyl-meso-2,6-diaminopimelate-D-alanine | cytosol | - | k141_161_91 | -
UM4PCP: UDP-N-acetylmuramoyl-L-alanyl-D-gamma-glutamyl-meso-2,6-diaminopimelate-D-alanine L,D-carboxypeptidase | H2O + UDP-N-acetylmuramoyl-L-alanyl-D-gamma-glutamyl-meso-2,6-diaminopimelate-D-alanine → D-Alanine + UDP-N-acetylmuramoyl-L-alanyl-D-gamma-glutamyl-meso-2,6-diaminopimelate | cytosol | - | - | -
AGM4Pt2pp: GlcNAc-anhMurNAc tetrapeptide transport in via proton symport (periplasm) | N-Acetyl-D-glucosamine(anhydrous)N-Acetylmuramyl-tetrapeptide [periplasm] + H+ [periplasm] → N-Acetyl-D-glucosamine(anhydrous)N-Acetylmuramyl-tetrapeptide [cytosol] + H+ [cytosol] | several | - | - | -
AGM4PH: N-Acetyl-D-glucosamine(anhydrous)N-Acetylmuramyl-tetrapeptide beta -1,4-N-acetylglucosaminidase | N-Acetyl-D-glucosamine(anhydrous)N-Acetylmuramyl-tetrapeptide + H2O → N-Acetyl-D-glucosamine + 1,6-anhydrous-N-Acetylmuramyl-tetrapeptide | cytosol | - | k141_104_35 | -
AM4PA: Anhydrous-N-Acetylmuramyl-tetrapeptide amidase | 1,6-anhydrous-N-Acetylmuramyl-tetrapeptide + H2O → L-alanine-D-glutamate-meso-2,6-diaminoheptanedioate-D-alanine + 1,6-anhydrous-N-Acetylmuramate | cytosol | - | - | -
MDDEP3pp: Murein D,D-endopeptidase (murein5px4p) (periplasm) | H2O + Two disacharide linked murein units, pentapeptide crosslinked tetrapeptide (A2pm->D-ala) (middle of chain) → Two linked disacharide pentapeptide and tetrapeptide murein units (uncrosslinked, middle of chain) | periplasm | - | - | -
MLDEP1pp: Murein L,D-endopeptidase (murein3px3p) (periplasm) | H2O + Two disacharide linked murein units, tripeptide crosslinked tripeptide (A2pm->A2pm) (middle of chain) → Two linked disacharide tripeptide murein units (uncrosslinked, middle of chain) | periplasm | - | - | -
MLTGY3pp: Murein lytic transglycosylase (murein3p3p) (periplasm) | Two linked disacharide tripeptide murein units (uncrosslinked, middle of chain) → 2 N-Acetyl-D-glucosamine(anhydrous)N-Acetylmuramyl-tripeptide | periplasm | - | k141_49_114 | -
MLDEP2pp: Murein L,D-endopeptidase (murein5px3p) (periplasm) | H2O + Two disacharide linked murein units, pentapeptide corsslinked tripeptide (A2pm->A2pm) (middle of chain) → Two linked disacharide pentapeptide and tripeptide murein units (uncrosslinked, middle of chain) | periplasm | - | - | -
MLTGY1pp: Murein lytic transglycosylase (murein4p4p) (periplasm) | Two linked disacharide tetrapeptide murein units (uncrosslinked, middle of chain) → 2 N-Acetyl-D-glucosamine(anhydrous)N-Acetylmuramyl-tetrapeptide | periplasm | - | k141_49_114 | -

Genes: k141_161_99, k141_141_486, k141_141_488, k141_141_489, k141_161_130, k141_161_132, k141_104_35, k141_141_187, k141_49_114, k141_161_91